AGORA2 Staphylococcus aureus subsp aureus 21189: Glutamate metabolism
Organism: Staphylococcus aureus subsp aureus 21189
7 reactions and 8 genes.

- 1-Pyrroline-5-carboxylate + 2 H2O + NAD+ -> L-glutamate + H+ + NADH in the cytosol. 1-pyrroline-5-carboxylate dehydrogenase (EC 1.5.1.12), encoded by SA21189_RS09365.
- ATP + L-glutamate + Ammonium -> ADP + L-glutamine + H+ + phosphate in the cytosol. Glutamine Synthetase (EC 6.3.1.2), encoded by 904725.3.1578_18.peg.
- 2 L-glutamate + NADP+ <-> 2-Oxoglutarate + L-glutamine + H+ + NADPH in the cytosol. L-Glutamate:NADP+ oxidoreductase (transaminating) (EC 1.4.1.13), encoded by SA21189_RS07855 and SA21189_RS07850.
- 2-Oxoglutarate + D-alanine <-> D-Glutamate + Pyruvate in the cytosol. D-alanine transaminase (EC 2.6.1.21), encoded by SA21189_RS12760.
- D-Glutamate <-> L-glutamate in the cytosol. glutamate racemase (EC 5.1.1.3), encoded by 904725.3.628.peg.
- 2-Oxoglutarate + L-glutamine + H+ + NADH -> 2 L-glutamate + NAD+ in the cytosol. glutamate synthase (NADH2) (EC 1.4.1.13), encoded by 904725.3.743_2.peg or 904725.3.744_1.peg.
- L-Glutamate 5-semialdehyde + H2O + NAD+ -> L-glutamate + 2 H+ + NADH in the cytosol. 1-pyrroline-5-carboxylate dehydrogenase (EC 1.5.1.12), encoded by SA21189_RS09365.